Pantothenate and CoA biosynthesis - Bacillus sp. SD-4
KEGG pathway basd00770
Organism: Bacillus sp. SD-4 (Prokaryotes > Bacteria > Bacilli > Bacillus)
Genes are placed on KEGG's reference pathway by orthology. The organism may not use every step.
Class: Metabolism > Metabolism of cofactors and vitamins

[Pantothenate biosynthesis, valine/L-aspartate => pantothenate (module M00119, complete in this genome)]
Step 1: L-Valine <=> 3-Methyl-2-oxobutanoic acid. L-Valine + 2-Oxoglutarate <=> 3-Methyl-2-oxobutanoic acid + L-Glutamate (R01214, EC 2.6.1.42). Catalysed by branched-chain amino acid aminotransferase: ilvE (LCG60_13425), ilvE (LCG60_22090).
Step 2: 3-Methyl-2-oxobutanoic acid => 2-Dehydropantoate. 5,10-Methylenetetrahydrofolate + 3-Methyl-2-oxobutanoic acid + H2O <=> Tetrahydrofolate + 2-Dehydropantoate (R01226, EC 2.1.2.11). Catalysed by 3-methyl-2-oxobutanoate hydroxymethyltransferase: panB (LCG60_21385).
Step 3: 2-Dehydropantoate <=> (R)-Pantoate. (R)-Pantoate + NADP+ <=> 2-Dehydropantoate + NADPH + H+ (R02472, EC 1.1.1.169). Catalysed by 2-dehydropantoate 2-reductase: panE (LCG60_00705), panE (LCG60_13245).
Step 4: New starting compound: L-Aspartate => beta-Alanine. L-Aspartate <=> beta-Alanine + CO2 (R00489, EC 4.1.1.11). Catalysed by aspartate 1-decarboxylase: panD (LCG60_21375).
Step 5: (R)-Pantoate + beta-Alanine => Pantothenate. ATP + (R)-Pantoate + beta-Alanine <=> AMP + Diphosphate + Pantothenate (R02473, EC 6.3.2.1). Catalysed by pantoate--beta-alanine ligase: panC (LCG60_21380).

[Coenzyme A biosynthesis, pantothenate => CoA (module M00120, complete in this genome)]
Step 1: Pantothenate => D-4'-Phosphopantothenate. ATP + Pantothenate <=> ADP + D-4'-Phosphopantothenate (R03018, EC 2.7.1.33). Catalysed by type III pantothenate kinase: LCG60_26700; type II pantothenate kinase: coaW (LCG60_08370).
Step 2: D-4'-Phosphopantothenate => (R)-4'-Phosphopantothenoyl-L-cysteine. CTP + D-4'-Phosphopantothenate + L-Cysteine <=> CMP + Diphosphate + (R)-4'-Phosphopantothenoyl-L-cysteine (R04231, EC 6.3.2.5). Catalysed by phosphopantothenoylcysteine decarboxylase / phosphopantothenate---cysteine ligase: coaBC (LCG60_00445).
Step 3: (R)-4'-Phosphopantothenoyl-L-cysteine => Pantetheine 4'-phosphate. (R)-4'-Phosphopantothenoyl-L-cysteine <=> Pantetheine 4'-phosphate + CO2 (R03269, EC 4.1.1.36). Catalysed by phosphopantothenoylcysteine decarboxylase / phosphopantothenate---cysteine ligase: coaBC.
Step 4: Pantetheine 4'-phosphate <=> Dephospho-CoA. ATP + Pantetheine 4'-phosphate <=> Diphosphate + Dephospho-CoA (R03035, EC 2.7.7.3). Catalysed by pantetheine-phosphate adenylyltransferase: coaD (LCG60_00750).
Step 5: Dephospho-CoA => CoA. ATP + Dephospho-CoA <=> ADP + CoA (R00130, EC 2.7.1.24). Catalysed by dephospho-CoA kinase: coaE (LCG60_03930).

[Further reactions]
- 3-Aminopropanal => beta-Alanine. 3-Aminopropanal + NAD+ + H2O <=> beta-Alanine + NADH + H+ (R00904, EC 1.2.1.3). Catalysed by aldehyde dehydrogenase (NAD+): LCG60_08720, LCG60_14915, dhaS (LCG60_19900).
- CoA + Apo-[acyl-carrier protein] => Acyl-carrier protein + Adenosine 3',5'-bisphosphate. CoA + Apo-[acyl-carrier protein] <=> Adenosine 3',5'-bisphosphate + Acyl-carrier protein (R01625, EC 2.7.8.7, 2.7.8.-). Catalysed by holo-[acyl-carrier protein] synthase: acpS (LCG60_23530); 4'-phosphopantetheinyl transferase: sfp (LCG60_10895).
- Pyruvate => (S)-2-Acetolactate. (S)-2-Acetolactate + CO2 <=> 2 Pyruvate (R00226, EC 2.2.1.6). Catalysed by acetolactate synthase I/II/III large subunit: ilvB (LCG60_13420), alsS (LCG60_16835), ilvB (LCG60_22085); acetolactate synthase I/III small subunit: LCG60_13415, ilvN (LCG60_22080).
- (S)-2-Acetolactate => (R)-2,3-Dihydroxy-3-methylbutanoate. (R)-2,3-Dihydroxy-3-methylbutanoate + NADP+ <=> (S)-2-Acetolactate + NADPH + H+ (R04439, EC 1.1.1.86). Catalysed by ketol-acid reductoisomerase: ilvC (LCG60_13410), ilvC (LCG60_22075).
- (R)-2,3-Dihydroxy-3-methylbutanoate => 3-Methyl-2-oxobutanoic acid. (R)-2,3-Dihydroxy-3-methylbutanoate <=> 3-Methyl-2-oxobutanoic acid + H2O (R04441, EC 4.2.1.9). Catalysed by dihydroxy-acid dehydratase: ilvD (LCG60_13405).
- Pantetheine => Pantetheine 4'-phosphate. ATP + Pantetheine <=> ADP + Pantetheine 4'-phosphate (R02971, EC 2.7.1.33). Catalysed by type III pantothenate kinase: LCG60_26700; type II pantothenate kinase: coaW.
- N-((R)-Pantothenoyl)-L-cysteine => (R)-4'-Phosphopantothenoyl-L-cysteine. ATP + N-((R)-Pantothenoyl)-L-cysteine <=> ADP + (R)-4'-Phosphopantothenoyl-L-cysteine (R04391, EC 2.7.1.33). Catalysed by type III pantothenate kinase: LCG60_26700; type II pantothenate kinase: coaW.

[Modules complete in this genome]
- Valine/isoleucine biosynthesis, pyruvate => valine / 2-oxobutanoate => isoleucine (M00019)
- Pantothenate biosynthesis, valine/L-aspartate => pantothenate (M00119)
- Coenzyme A biosynthesis, pantothenate => CoA (M00120)
